Glycine, serine and threonine metabolism in Chlamydia trachomatis A/5291
Subsystem of Path2Models BMID000000142340, a genome-scale metabolic model of Chlamydia trachomatis A/5291. It holds 10 reactions and 15 genes.
The model assigns no subsystems; reactions are grouped by the KEGG pathway of their KEGG reaction, so a group may be only a fragment of its pathway. Arrows are two-way because the pipeline did not curate directions.

- 3-phospho-D-glycerate <=> 2-phospho-D-glycerate in the intracellular. 2-Phospho-D-glycerate 2,3-phosphomutase (EC 5.4.2.1, 5.4.2.4), encoded by A5291_00775 or MetaCyc_GJU4_763_MONOMER.
- ATP + L-aspartate(1-) <=> 4-phosphonato-L-aspartic acid(2-) + ADP in the intracellular. ATP:L-aspartate 4-phosphotransferase (EC 2.7.2.4), encoded by A5291_00386 or MetaCyc_GJU4_383_MONOMER or MetaCyc_GJU4_713_MONOMER.
- H(+) + 4-phosphonato-L-aspartic acid(2-) + NADPH <=> L-aspartate 4-semialdehyde + NADP(+) + phosphate in the intracellular. L-Aspartate-4-semialdehyde:NADP+ oxidoreductase (phosphorylating) (EC 1.2.1.11), encoded by A5291_00387 or MetaCyc_GJU4_384_MONOMER.
- H(+) + L-aspartate 4-semialdehyde + NADPH <=> L-homoserine zwitterion + NADP(+) in the intracellular. L-homoserine:NADP+ oxidoreductase (EC 1.1.1.3), encoded by MetaCyc_GJU4_383_MONOMER.
- H(+) + NADH(2-) + lipoylprotein <=> dihydrolipoylprotein + NAD(+) in the intracellular. dihydrolipoylprotein:NAD+ oxidoreductase (EC 1.8.1.4), encoded by A5291_00598.
- NH4(+) + dihydrolipoylprotein + (6R)-5,10-methylenetetrahydrofolate <=> (6S)-5,6,7,8-tetrahydrofolate + S(8)-aminomethyldihydrolipoylprotein in the intracellular. S-aminomethyldihydrolipoylprotein:(6S)-tetrahydrofolate aminomethyltransferase (ammonia-forming) (EC 2.1.2.10), encoded by A5291_00464.
- (6R)-5,10-methylenetetrahydrofolate + H2O + glycine <=> L-serine + (6S)-5,6,7,8-tetrahydrofolate in the intracellular. 5,10-Methylenetetrahydrofolate:glycine hydroxymethyltransferase (EC 2.1.2.1), encoded by A5291_00464 or MetaCyc_GJU4_458_MONOMER.
- H(+) + CMP + 3-sn-phosphatidyl-L-serine <=> a CDP-diacylglycerol + L-serine in the intracellular. CDP-diacylglycerol:L-serine 3-phosphatidyltransferase (EC 2.7.8.8), encoded by A5291_00890 or MetaCyc_GJU4_879_MONOMER.
- H2O + D-glyceraldehyde 3-phosphate + L-tryptophan zwitterion <=> L-serine + (1S,2R)-1-C-(indol-3-yl)glycerol 3-phosphate(2-) in the intracellular. L-serine hydro-lyase [adding 1-C-(indol-3-yl)glycerol 3-phosphate; L-tryptophan and glyceraldehyde-3-phosphate-forming] (EC 4.2.1.20), encoded by A5291_00178 or A5291_00180 or MetaCyc_GJU4_176_MONOMER.
- L-serine + glyoxylate <=> glycine + 3-hydroxypyruvate in the intracellular. L-Serine:glyoxylate aminotransferase (EC 2.6.1.45), encoded by A5291_00464.

Genes: A5291_00775, MetaCyc_GJU4_763_MONOMER, A5291_00386, MetaCyc_GJU4_383_MONOMER, MetaCyc_GJU4_713_MONOMER, A5291_00464, MetaCyc_GJU4_458_MONOMER, A5291_00387, MetaCyc_GJU4_384_MONOMER, A5291_00598, A5291_00890, MetaCyc_GJU4_879_MONOMER, A5291_00178, A5291_00180, MetaCyc_GJU4_176_MONOMER